Pathway: Metabolic pathways - Tenacibaculum polynesiense (part 4 of 4)
KEGG pathway tpoy01100
Organism: Tenacibaculum polynesiense (Prokaryotes > Bacteria > Bacteroidota > Tenacibaculum)
The steps and any description are KEGG's general ones. This genome's genes are matched to them by orthology.
Only part of this genome's gene assignments is listed here.

Further reactions:
  Dimethyl sulfide <=> Dimethyl sulfoxide. Dimethyl sulfide + Menaquinone + H2O <=> Dimethyl sulfoxide + Menaquinol (R09501, EC 1.8.5.3). Catalysed by dimethyl sulfoxide reductase iron-sulfur subunit: T19A14A_2225.
  L-Methionine <=> Methanethiol. L-Methionine + H2O <=> Methanethiol + Ammonia + 2-Oxobutanoate (R00654, EC 4.4.1.11). Catalysed by methionine-gamma-lyase: T19A14A_3408.
  Cob(I)yrinate a,c diamide <=> Adenosyl cobyrinate a,c diamide. Cob(I)yrinate a,c diamide + ATP <=> Adenosyl cobyrinate a,c diamide + Triphosphate (R05220, EC 2.5.1.17). Catalysed by cob(I)alamin adenosyltransferase: yvqK.
  Hypoxanthine <=> Adenine. Adenine + H2O <=> Hypoxanthine + Ammonia (R01244, EC 3.5.4.2). Catalysed by adenine deaminase: ade (T19A14A_0810).
  Hypoxanthine <=> Deoxyinosine. Deoxyinosine + Orthophosphate <=> Hypoxanthine + 2-Deoxy-D-ribose 1-phosphate (R02748, EC 2.4.2.1). Catalysed by purine-nucleoside phosphorylase: deoD.
  Dimethylallyl diphosphate <=> tRNA containing 6-isopentenyladenosine. Dimethylallyl diphosphate + tRNA adenine <=> Diphosphate + tRNA containing 6-isopentenyladenosine (R01122, EC 2.5.1.75). Catalysed by tRNA dimethylallyltransferase: miaA (T19A14A_2223).
  3-Methyl-2-oxobutanoic acid <=> L-Valine. L-Valine + H2O + NAD+ <=> 3-Methyl-2-oxobutanoic acid + Ammonia + NADH + H+ (R01434, EC 1.4.1.9). Catalysed by leucine dehydrogenase: ldh (T19A14A_1164).
  3-Methyl-2-oxobutanoic acid <=> [Dihydrolipoyllysine-residue (2-methylpropanoyl)transferase] S-(2-methylpropanoyl)dihydrolipoyllysine. 3-Methyl-2-oxobutanoic acid + Enzyme N6-(lipoyl)lysine <=> [Dihydrolipoyllysine-residue (2-methylpropanoyl)transferase] S-(2-methylpropanoyl)dihydrolipoyllysine + CO2 (R01701, EC 1.2.4.4). Catalysed by 2-oxoisovalerate dehydrogenase E1 component: T19A14A_1768.
  2-Oxobutanoate <=> 2-(alpha-Hydroxypropyl)thiamine diphosphate. 2-Oxobutanoate + Thiamin diphosphate <=> 2-(alpha-Hydroxypropyl)thiamine diphosphate + CO2 (R10996, EC 1.2.4.4). Catalysed by 2-oxoisovalerate dehydrogenase E1 component: T19A14A_1768.
  2-(alpha-Hydroxypropyl)thiamine diphosphate <=> Enzyme N6-(S-propyldihydrolipoyl)lysine. 2-(alpha-Hydroxypropyl)thiamine diphosphate + Enzyme N6-(lipoyl)lysine <=> Enzyme N6-(S-propyldihydrolipoyl)lysine + Thiamin diphosphate (R10997, EC 1.2.4.4). Catalysed by 2-oxoisovalerate dehydrogenase E1 component: T19A14A_1768.
  (S)-3-Methyl-2-oxopentanoic acid <=> L-Isoleucine. L-Isoleucine + NAD+ + H2O <=> (S)-3-Methyl-2-oxopentanoic acid + Ammonia + NADH + H+ (R02196, EC 1.4.1.9). Catalysed by leucine dehydrogenase: ldh.
  (S)-3-Methyl-2-oxopentanoic acid <=> [Dihydrolipoyllysine-residue (2-methylpropanoyl)transferase] S-(2-methylbutanoyl)dihydrolipoyllysine. (S)-3-Methyl-2-oxopentanoic acid + Enzyme N6-(lipoyl)lysine <=> [Dihydrolipoyllysine-residue (2-methylpropanoyl)transferase] S-(2-methylbutanoyl)dihydrolipoyllysine + CO2 (R04225, EC 1.2.4.4). Catalysed by 2-oxoisovalerate dehydrogenase E1 component: T19A14A_1768.
  D-Fructose 1-phosphate <=> Glycerone phosphate. D-Fructose 1-phosphate <=> Glycerone phosphate + D-Glyceraldehyde (R02568, EC 4.1.2.13). Catalysed by fructose-bisphosphate aldolase, class II: fbaA.
  CMP <=> Cytidine. CMP + H2O <=> Cytidine + Orthophosphate (R00511, EC 3.1.3.5). Catalysed by 5'/3'-nucleotidase: surE.
  CMP <=> Cytidine. ATP + Cytidine <=> ADP + CMP (R00513, EC 2.7.1.48). Catalysed by uridine kinase: udk (T19A14A_0846).
  CMP <=> Cytidine. UTP + Cytidine <=> UDP + CMP (R00516). Catalysed by uridine kinase: udk.
  CMP <=> Cytidine. GTP + Cytidine <=> GDP + CMP (R00517, EC 2.7.1.48). Catalysed by uridine kinase: udk.
  CMP <=> Cytidine. dATP + Cytidine <=> dADP + CMP (R01548). Catalysed by uridine kinase: udk.
  CMP <=> Cytidine. dGTP + Cytidine <=> dGDP + CMP (R02091). Catalysed by uridine kinase: udk.
  CMP <=> Cytidine. dCTP + Cytidine <=> dCDP + CMP (R02371). Catalysed by uridine kinase: udk.
  CMP <=> Cytidine. dUTP + Cytidine <=> dUDP + CMP (R02372). Catalysed by uridine kinase: udk.
  CDP <=> CMP. ATP + CMP <=> ADP + CDP (R00512, EC 2.7.4.25). Catalysed by CMP/dCMP kinase: cmk (T19A14A_2546).
  L-Serine <=> D-Serine (R00589, EC 5.1.1.10). Catalysed by amino-acid racemase: ygeA.
  L-Serine <=> L-Cysteine. L-Serine + Hydrogen sulfide <=> L-Cysteine + H2O (R00891, EC 4.2.1.22). Catalysed by cystathionine beta-synthase: T19A14A_2373, T19A14A_2387.
  L-Serine <=> 5,10-Methylenetetrahydromethanopterin. L-Serine + 5,6,7,8-Tetrahydromethanopterin <=> 5,10-Methylenetetrahydromethanopterin + Glycine + H2O (R09099, EC 2.1.2.1). Catalysed by glycine hydroxymethyltransferase: glyA.
  Uroporphyrinogen I <=> Coproporphyrinogen I. Uroporphyrinogen I <=> Coproporphyrinogen I + 4 CO2 (R04972, EC 4.1.1.37). Catalysed by uroporphyrinogen decarboxylase: hemE.
  Heme <=> Heme O. Heme + H2O + trans,trans-Farnesyl diphosphate <=> Heme O + Diphosphate (R07411, EC 2.5.1.141). Catalysed by heme o synthase: ctaB (T19A14A_0305).
  Hydroxyproline <=> L-1-Pyrroline-3-hydroxy-5-carboxylate. Hydroxyproline + NAD+ <=> L-1-Pyrroline-3-hydroxy-5-carboxylate + NADH + H+ (R03291, EC 1.5.1.2). Catalysed by pyrroline-5-carboxylate reductase: proC.
  Hydroxyproline <=> L-1-Pyrroline-3-hydroxy-5-carboxylate. Hydroxyproline + NADP+ <=> L-1-Pyrroline-3-hydroxy-5-carboxylate + NADPH + H+ (R03293, EC 1.5.1.2). Catalysed by pyrroline-5-carboxylate reductase: proC.
  alpha-D-Ribose 1-phosphate <=> D-Ribose 5-phosphate (R01057, EC 5.4.2.2). Catalysed by phosphoglucomutase: pgcA.
  UMP <=> Uridine. UMP + H2O <=> Uridine + Orthophosphate (R00963, EC 3.1.3.5). Catalysed by 5'/3'-nucleotidase: surE.
  UMP <=> Uracil. UMP + Diphosphate <=> Uracil + 5-Phospho-alpha-D-ribose 1-diphosphate (R00966, EC 2.4.2.9). Catalysed by uracil phosphoribosyltransferase: upp (T19A14A_3641).
  UMP <=> Uridine. UTP + Uridine <=> UDP + UMP (R00967). Catalysed by uridine kinase: udk.
  UMP <=> Uridine. GTP + Uridine <=> GDP + UMP (R00968, EC 2.7.1.48). Catalysed by uridine kinase: udk.
  UMP <=> Uridine. ITP + Uridine <=> IDP + UMP (R00970). Catalysed by uridine kinase: udk.
  UMP <=> Uridine. dGTP + Uridine <=> dGDP + UMP (R01880). Catalysed by uridine kinase: udk.
  UMP <=> Uridine. dTTP + Uridine <=> dTDP + UMP (R02097). Catalysed by uridine kinase: udk.
  UMP <=> Uridine. dCTP + Uridine <=> dCDP + UMP (R02327). Catalysed by uridine kinase: udk.
  UMP <=> Uridine. dUTP + Uridine <=> dUDP + UMP (R02332). Catalysed by uridine kinase: udk.
  meso-2,6-Diaminoheptanedioate <=> UDP-N-acetylmuramoyl-L-alanyl-gamma-D-glutamyl-meso-2,6-diaminopimelate. ATP + UDP-N-acetylmuramoyl-L-alanyl-D-glutamate + meso-2,6-Diaminoheptanedioate <=> ADP + Orthophosphate + UDP-N-acetylmuramoyl-L-alanyl-gamma-D-glutamyl-meso-2,6-diaminopimelate (R02788, EC 6.3.2.13). Catalysed by UDP-N-acetylmuramoyl-L-alanyl-D-glutamate--2,6-diaminopimelate ligase: murE (T19A14A_3310).
  UDP-N-acetylmuramoyl-L-alanyl-gamma-D-glutamyl-meso-2,6-diaminopimelate <=> UDP-N-acetylmuramoyl-L-alanyl-D-glutamyl-6-carboxy-L-lysyl-D-alanyl-D-alanine. ATP + UDP-N-acetylmuramoyl-L-alanyl-gamma-D-glutamyl-meso-2,6-diaminopimelate + D-Alanyl-D-alanine <=> ADP + Orthophosphate + UDP-N-acetylmuramoyl-L-alanyl-D-glutamyl-6-carboxy-L-lysyl-D-alanyl-D-alanine (R04617, EC 6.3.2.10). Catalysed by UDP-N-acetylmuramoyl-tripeptide--D-alanyl-D-alanine ligase: murF (T19A14A_0834).
  Undecaprenyl-diphospho-N-acetylmuramoyl-L-alanyl-D-glutamyl-meso-2,6-diaminopimeloyl-D-alanyl-D-alanine <=> Undecaprenyl-diphospho-N-acetylmuramoyl-(N-acetylglucosamine)-L-alanyl-D-glutamyl-meso-2,6-diaminopimeloyl-D-alanyl-D-alanine. Undecaprenyl-diphospho-N-acetylmuramoyl-L-alanyl-D-glutamyl-meso-2,6-diaminopimeloyl-D-alanyl-D-alanine + UDP-N-acetyl-alpha-D-glucosamine <=> Undecaprenyl-diphospho-N-acetylmuramoyl-(N-acetylglucosamine)-L-alanyl-D-glutamyl-meso-2,6-diaminopimeloyl-D-alanyl-D-alanine + UDP (R05032, EC 2.4.1.227). Catalysed by UDP-N-acetylglucosamine--N-acetylmuramyl-(pentapeptide) pyrophosphoryl-undecaprenol N-acetylglucosamine transferase: murG (T19A14A_3306).
  D-Glucuronolactone <=> D-Glucarate. D-Glucuronolactone + NAD+ + 2 H2O <=> D-Glucarate + NADH + H+ (R02957, EC 1.2.1.3). Catalysed by aldehyde dehydrogenase (NAD+): aldH.
  O-Succinyl-L-homoserine <=> L-Homocysteine. O-Succinyl-L-homoserine + Hydrogen sulfide <=> L-Homocysteine + Succinate (R01288, EC 2.5.1.-). Catalysed by O-succinylhomoserine sulfhydrylase: metZ (T19A14A_0929).
  Indole-3-acetaldehyde <=> Indole-3-acetate. Indole-3-acetaldehyde + NAD+ + H2O <=> Indole-3-acetate + NADH + H+ (R02678, EC 1.2.1.3). Catalysed by aldehyde dehydrogenase (NAD+): aldH.
  L-Formylkynurenine <=> Formylanthranilate. L-Formylkynurenine + H2O <=> Formylanthranilate + L-Alanine (R03936, EC 3.7.1.3). Catalysed by kynureninase: kynU.
  Anthranilate <=> L-Kynurenine. L-Kynurenine + H2O <=> Anthranilate + L-Alanine (R00987, EC 3.7.1.3). Catalysed by kynureninase: kynU.
  3-Hydroxyanthranilate <=> Cinnavalininate. 2 3-Hydroxyanthranilate + 4 Oxygen <=> Cinnavalininate + 2 Superoxide + 2 Hydrogen peroxide + 2 H+ (R02670, EC 1.11.1.21). Catalysed by catalase-peroxidase: katG.
  Nicotinate D-ribonucleotide <=> Nicotinate D-ribonucleoside. Nicotinate D-ribonucleotide + H2O <=> Nicotinate D-ribonucleoside + Orthophosphate (R03346, EC 3.1.3.5). Catalysed by 5'/3'-nucleotidase: surE.
  Nicotinate D-ribonucleoside <=> Nicotinate. Nicotinate D-ribonucleoside + Orthophosphate <=> Nicotinate + alpha-D-Ribose 1-phosphate + H+ (R02295, EC 2.4.2.1). Catalysed by purine-nucleoside phosphorylase: deoD.
  NAD+ <=> NADP+. ATP + NAD+ <=> ADP + NADP+ (R00104, EC 2.7.1.23). Catalysed by NAD+ kinase: nadK (T19A14A_0783).
  NAD+ <=> Nicotinamide. NAD+ + Histone N6-acetyl-L-lysine + H2O <=> Nicotinamide + Histone-L-lysine + O-Acetyl-ADP-ribose + H+ (R10633, EC 2.3.1.286). Catalysed by NAD-dependent protein deacetylase/lipoamidase: cobB (T19A14A_2270), cobB (T19A14A_3113).
  NAD+ <=> Nicotinamide. NAD+ + Protein N6-acetyl-L-lysine + H2O <=> Nicotinamide + Protein lysine + O-Acetyl-ADP-ribose + H+ (R10634, EC 2.3.1.286). Catalysed by NAD-dependent protein deacetylase/lipoamidase: cobB.
  dGDP <=> dGTP. dGTP + Pyruvate <=> dGDP + Phosphoenolpyruvate (R01858, EC 2.7.1.40). Catalysed by pyruvate kinase: pyk.
  dCDP <=> dCMP. ATP + dCMP <=> ADP + dCDP (R01665, EC 2.7.4.25). Catalysed by CMP/dCMP kinase: cmk.
  4-Methyl-2-oxopentanoate <=> L-Leucine. L-Leucine + H2O + NAD+ <=> 4-Methyl-2-oxopentanoate + Ammonia + NADH + H+ (R01088, EC 1.4.1.9). Catalysed by leucine dehydrogenase: ldh.
  Links Enzyme N6-(lipoyl)lysine + 4-Methyl-2-oxopentanoate and [Dihydrolipoyllysine-residue (2-methylpropanoyl)transferase] S-(3-methylbutanoyl)dihydrolipoyllysine. 4-Methyl-2-oxopentanoate + Enzyme N6-(lipoyl)lysine <=> [Dihydrolipoyllysine-residue (2-methylpropanoyl)transferase] S-(3-methylbutanoyl)dihydrolipoyllysine + CO2 (R01702, EC 1.2.4.4). Catalysed by 2-oxoisovalerate dehydrogenase E1 component: T19A14A_1768.
  L-Arginine <=> D-Arginine (R00567, EC 5.1.1.10). Catalysed by amino-acid racemase: ygeA.
  Indole <=> L-Tryptophan. L-Serine + Indole <=> L-Tryptophan + H2O (R00674, EC 4.2.1.20). Catalysed by tryptophan synthase alpha chain: trpA.
  Pyridoxal phosphate <=> Pyridoxamine phosphate. Pyridoxamine phosphate + H2O + Oxygen <=> Pyridoxal phosphate + Ammonia + Hydrogen peroxide (R00277, EC 1.4.3.5). Catalysed by pyridoxamine 5'-phosphate oxidase: pdxH.
  Thymidine <=> dTMP. ATP + Thymidine <=> ADP + dTMP (R01567, EC 2.7.1.21). Catalysed by thymidine kinase: tdk (T19A14A_3515).
  Thymidine <=> dTMP. dTMP + H2O <=> Thymidine + Orthophosphate (R01569, EC 3.1.3.5). Catalysed by 5'/3'-nucleotidase: surE.
  7,8-Diaminononanoate <=> 8-Amino-7-(carboxyamino)nonanoate. 7,8-Diaminononanoate + CO2 <=> 8-Amino-7-(carboxyamino)nonanoate (R12933, EC 6.3.3.3). Catalysed by dethiobiotin synthetase: bioD.
  3-Hydroxypimeloyl-CoA <=> 3-Oxopimeloyl-CoA. 3-Hydroxypimeloyl-CoA + NAD+ <=> 3-Oxopimeloyl-CoA + NADH + H+ (R05305, EC 1.1.1.35). Catalysed by 3-hydroxyacyl-CoA dehydrogenase: fadN.
  3-Oxopimeloyl-CoA <=> Glutaryl-CoA. 3-Oxopimeloyl-CoA + CoA <=> Glutaryl-CoA + Acetyl-CoA (R05586, EC 2.3.1.16). Catalysed by acetyl-CoA acyltransferase: fadA.
  Maltose <=> D-Glucose. Maltose + Orthophosphate <=> D-Glucose + beta-D-Glucose 1-phosphate (R01555, EC 2.4.1.8). Catalysed by maltose phosphorylase: mdxK (T19A14A_2290).
  Tetrahydrobiopterin <=> 7,8-Dihydrobiopterin. Tetrahydrobiopterin + NADP+ <=> 7,8-Dihydrobiopterin + NADPH + H+ (R11765, EC 1.5.1.3). Catalysed by dihydrofolate reductase: dfrA.
  O-Acetyl-L-serine <=> S-Sulfo-L-cysteine. O-Acetyl-L-serine + Thiosulfate <=> S-Sulfo-L-cysteine + Acetate (R03132, EC 2.5.1.144). Catalysed by S-sulfo-L-cysteine synthase (O-acetyl-L-serine-dependent): cysM (T19A14A_0917).
  Propanoate <=> Propanoyl-CoA. ATP + Propanoate + CoA <=> AMP + Diphosphate + Propanoyl-CoA (R00925, EC 6.2.1.1). Catalysed by acetyl-CoA synthetase: acs.
  D-Tagatose 6-phosphate <=> D-Tagatose 1,6-bisphosphate. D-Tagatose 6-phosphate + ATP <=> D-Tagatose 1,6-bisphosphate + ADP (R03236, EC 2.7.1.11). Catalysed by 6-phosphofructokinase 1: pfkA.
  D-Tagatose 6-phosphate <=> D-Tagatose 1,6-bisphosphate. CTP + D-Tagatose 6-phosphate <=> CDP + D-Tagatose 1,6-bisphosphate (R03237, EC 2.7.1.11). Catalysed by 6-phosphofructokinase 1: pfkA.
  D-Tagatose 6-phosphate <=> D-Tagatose 1,6-bisphosphate. UTP + D-Tagatose 6-phosphate <=> UDP + D-Tagatose 1,6-bisphosphate (R03238, EC 2.7.1.11). Catalysed by 6-phosphofructokinase 1: pfkA.
  D-Tagatose 6-phosphate <=> D-Tagatose 1,6-bisphosphate. ITP + D-Tagatose 6-phosphate <=> IDP + D-Tagatose 1,6-bisphosphate (R03239, EC 2.7.1.11). Catalysed by 6-phosphofructokinase 1: pfkA.
  4-Aminobutyraldehyde <=> 4-Aminobutanoate. 4-Aminobutyraldehyde + NADP+ + H2O <=> 4-Aminobutanoate + NADPH + H+ (R01986, EC 1.2.1.3). Catalysed by aldehyde dehydrogenase (NAD+): aldH.
  4-Aminobutyraldehyde <=> 4-Aminobutanoate. 4-Aminobutyraldehyde + NAD+ + H2O <=> 4-Aminobutanoate + NADH + H+ (R02549, EC 1.2.1.3). Catalysed by aldehyde dehydrogenase (NAD+): aldH.
  Putrescine <=> N-Acetylputrescine. Acetyl-CoA + Putrescine <=> CoA + N-Acetylputrescine (R01154, EC 2.3.1.57). Catalysed by diamine N-acetyltransferase: T19A14A_2622.
  Lactose <=> alpha-D-Glucose + D-Galactose. Lactose + H2O <=> alpha-D-Glucose + D-Galactose (R01678, EC 3.2.1.23). Catalysed by beta-galactosidase: lacZ (T19A14A_0892).
  sn-Glycerol 3-phosphate <=> Glycerol. ATP + Glycerol <=> ADP + sn-Glycerol 3-phosphate (R00847, EC 2.7.1.30). Catalysed by glycerol kinase: glpK (T19A14A_0030).
  sn-Glycerol 3-phosphate <=> Glycerone phosphate. sn-Glycerol 3-phosphate + FAD <=> Glycerone phosphate + FADH2 (R00848, EC 1.1.5.3). Catalysed by glycerol-3-phosphate dehydrogenase: glpD (T19A14A_0111).
  N-Acetyl-D-glucosamine 6-phosphate <=> N-Acetylmuramic acid 6-phosphate. (R)-Lactate + N-Acetyl-D-glucosamine 6-phosphate <=> N-Acetylmuramic acid 6-phosphate + H2O (R08555, EC 4.2.1.126). Catalysed by N-acetylmuramic acid 6-phosphate etherase: murQ (T19A14A_1730).
  D-Glucose 6-phosphate <=> D-Fructose 6-phosphate (R00771, EC 5.3.1.9). Catalysed by glucose-6-phosphate isomerase: pgi.
  Lactosylceramide <=> Glucosylceramide. Lactosylceramide + H2O <=> Glucosylceramide + D-Galactose (R03355, EC 3.2.1.23). Catalysed by beta-galactosidase: lacZ.
  Glutathione <=> Cys-Gly. Glutathione + H2O <=> Cys-Gly + L-Glutamate (R00494, EC 3.4.19.13). Catalysed by gamma-glutamyltranspeptidase / glutathione hydrolase: ggt (T19A14A_1736).
  Cys-Gly <=> Glycine + L-Cysteine. Cys-Gly + H2O <=> L-Cysteine + Glycine (R00899, EC 3.4.13.-). Catalysed by dipeptidase D: pepD (T19A14A_1738).
  Glutathione <=> (5-L-Glutamyl)-L-amino acid. Glutathione + L-Amino acid <=> Cys-Gly + (5-L-Glutamyl)-L-amino acid (R01262, EC 2.3.2.2). Catalysed by gamma-glutamyltranspeptidase / glutathione hydrolase: ggt.
  R-S-Glutathione <=> R-S-Cysteinylglycine. R-S-Glutathione + H2O <=> R-S-Cysteinylglycine + L-Glutamate (R03916, EC 2.3.2.2). Catalysed by gamma-glutamyltranspeptidase / glutathione hydrolase: ggt.
  R-S-Cysteinylglycine <=> S-Substituted L-cysteine. R-S-Cysteinylglycine + H2O <=> S-Substituted L-cysteine + Glycine (R04951, EC 3.4.13.-). Catalysed by dipeptidase D: pepD.
  Glutathione disulfide <=> Glutathione. Hydrogen peroxide + 2 Glutathione <=> Glutathione disulfide + 2 H2O (R00274, EC 1.11.1.9). Catalysed by glutathione peroxidase: bsaA (T19A14A_0698).
  L-Asparagine <=> L-Aspartate. L-Asparagine + H2O <=> L-Aspartate + Ammonia (R00485, EC 3.5.1.1). Catalysed by L-asparaginase / beta-aspartyl-peptidase: iaaA (T19A14A_0121).
  L-Asparagine <=> L-Aspartate. ATP + L-Aspartate + L-Glutamine + H2O <=> AMP + Diphosphate + L-Asparagine + L-Glutamate (R00578, EC 6.3.5.4). Catalysed by asparagine synthase (glutamine-hydrolysing): asnB (T19A14A_3086).
  ITP <=> IDP. ATP + IDP <=> ADP + ITP (R00722, EC 2.7.4.6). Catalysed by nucleoside-diphosphate kinase: ndk.
  Histamine <=> L-Histidine. L-Histidine <=> Histamine + CO2 (R01167, EC 4.1.1.22). Catalysed by histidine decarboxylase: hdc (T19A14A_2771).
  O-Acetyl-L-homoserine <=> L-Homocysteine. O-Acetyl-L-homoserine + Hydrogen sulfide <=> L-Homocysteine + Acetate (R01287, EC 2.5.1.49). Catalysed by O-acetylhomoserine (thiol)-lyase: metY.
  2-Oxosuccinamate <=> Oxaloacetate. 2-Oxosuccinamate + H2O <=> Oxaloacetate + Ammonia (R00348, EC 3.5.1.3). Catalysed by omega-amidase: yafV.
  Cob(I)alamin <=> Cobamide coenzyme. ATP + Cob(I)alamin <=> Triphosphate + Cobamide coenzyme (R01492, EC 2.5.1.17). Catalysed by cob(I)alamin adenosyltransferase: yvqK.
  Deoxycytidine <=> dCMP. dCMP + H2O <=> Deoxycytidine + Orthophosphate (R01664, EC 3.1.3.5). Catalysed by 5'/3'-nucleotidase: surE.
  Deoxycytidine <=> dCMP. ATP + Deoxycytidine <=> ADP + dCMP (R01666, EC 2.7.1.74). Catalysed by deoxyadenosine/deoxycytidine kinase: dck.
  Pyridoxal <=> Pyridoxamine. Pyridoxamine + H2O + Oxygen <=> Pyridoxal + Ammonia + Hydrogen peroxide (R01710, EC 1.4.3.5). Catalysed by pyridoxamine 5'-phosphate oxidase: pdxH.
  Pyridoxal <=> Pyridoxine. Pyridoxine + Oxygen <=> Pyridoxal + Hydrogen peroxide (R01711, EC 1.4.3.5). Catalysed by pyridoxamine 5'-phosphate oxidase: pdxH.
  O-Acetyl-L-homoserine <=> L-Homocysteine. O-Acetyl-L-homoserine + Thiosulfate + Thioredoxin + H+ <=> L-Homocysteine + Sulfite + Thioredoxin disulfide + Acetate (R02026). Catalysed by O-acetylhomoserine (thiol)-lyase: metY.
  Imidazole-4-acetaldehyde <=> Imidazole-4-acetate. Imidazole-4-acetaldehyde + NAD+ + H2O <=> Imidazole-4-acetate + NADH + H+ (R04065, EC 1.2.1.3). Catalysed by aldehyde dehydrogenase (NAD+): aldH.
  Nicotinamide-beta-riboside <=> Nicotinamide. Nicotinamide-beta-riboside + Orthophosphate <=> Nicotinamide + alpha-D-Ribose 1-phosphate (R02294, EC 2.4.2.1). Catalysed by purine-nucleoside phosphorylase: deoD.
  Nicotinamide-beta-riboside <=> Nicotinamide D-ribonucleotide. Nicotinamide D-ribonucleotide + H2O <=> Nicotinamide-beta-riboside + Orthophosphate (R02323, EC 3.1.3.5). Catalysed by 5'/3'-nucleotidase: surE.
  Nicotinamide D-ribonucleotide <=> NAD+. ATP + Nicotinamide D-ribonucleotide <=> Diphosphate + NAD+ (R00137, EC 2.7.7.18). Catalysed by nicotinate-nucleotide adenylyltransferase: nadD.
  Deoxyuridine <=> dUMP. ATP + Deoxyuridine <=> ADP + dUMP (R02099, EC 2.7.1.21). Catalysed by thymidine kinase: tdk.
  Deoxyuridine <=> dUMP. dUMP + H2O <=> Deoxyuridine + Orthophosphate (R02102, EC 3.1.3.5). Catalysed by 5'/3'-nucleotidase: surE.
  Deoxyuridine <=> Uracil. Deoxyuridine + Orthophosphate <=> Uracil + 2-Deoxy-D-ribose 1-phosphate (R02484, EC 2.4.2.1). Catalysed by purine-nucleoside phosphorylase: deoD.
  beta-D-Fructose 6-phosphate <=> alpha-D-Glucose 6-phosphate. alpha-D-Glucose 6-phosphate <=> beta-D-Fructose 6-phosphate (R02740, EC 5.3.1.9). Catalysed by glucose-6-phosphate isomerase: pgi.
  UDP-N-acetylmuramoyl-L-alanine <=> UDP-N-acetylmuramoyl-L-alanyl-D-glutamate. ATP + UDP-N-acetylmuramoyl-L-alanine + D-Glutamate <=> ADP + Orthophosphate + UDP-N-acetylmuramoyl-L-alanyl-D-glutamate (R02783, EC 6.3.2.9). Catalysed by UDP-N-acetylmuramoylalanine--D-glutamate ligase: murD (T19A14A_3308).
  UDP-N-acetylmuramoyl-L-alanyl-gamma-D-glutamyl-L-lysine <=> UDPMurNAc(oyl-L-Ala-D-gamma-Glu-L-Lys-D-Ala-D-Ala). ATP + UDP-N-acetylmuramoyl-L-alanyl-gamma-D-glutamyl-L-lysine + D-Alanyl-D-alanine <=> ADP + Orthophosphate + UDPMurNAc(oyl-L-Ala-D-gamma-Glu-L-Lys-D-Ala-D-Ala) (R04573, EC 6.3.2.10). Catalysed by UDP-N-acetylmuramoyl-tripeptide--D-alanyl-D-alanine ligase: murF.
  MurAc(oyl-L-Ala-D-gamma-Glu-L-Lys-D-Ala-D-Ala)-diphospho-undecaprenol <=> Undecaprenyl-diphospho-N-acetylmuramoyl-(N-acetylglucosamine)-L-alanyl-gamma-D-glutamyl-L-lysyl-D-alanyl-D-alanine. MurAc(oyl-L-Ala-D-gamma-Glu-L-Lys-D-Ala-D-Ala)-diphospho-undecaprenol + UDP-N-acetyl-alpha-D-glucosamine <=> Undecaprenyl-diphospho-N-acetylmuramoyl-(N-acetylglucosamine)-L-alanyl-gamma-D-glutamyl-L-lysyl-D-alanyl-D-alanine + UDP (R05662, EC 2.4.1.227). Catalysed by UDP-N-acetylglucosamine--N-acetylmuramyl-(pentapeptide) pyrophosphoryl-undecaprenol N-acetylglucosamine transferase: murG.
  Pantetheine <=> Pantetheine 4'-phosphate. ATP + Pantetheine <=> ADP + Pantetheine 4'-phosphate (R02971, EC 2.7.1.33). Catalysed by type III pantothenate kinase: coaX.
  4-Trimethylammoniobutanal <=> 4-Trimethylammoniobutanoate. 4-Trimethylammoniobutanal + NAD+ + H2O <=> 4-Trimethylammoniobutanoate + NADH + H+ (R03283, EC 1.2.1.3). Catalysed by aldehyde dehydrogenase (NAD+): aldH.
  3'-AMP <=> Adenosine. 3'-AMP + H2O <=> Adenosine + Orthophosphate (R01562, EC 3.1.3.6). Catalysed by 5'/3'-nucleotidase: surE.
  3'-UMP <=> Uridine. 3'-UMP + H2O <=> Uridine + Orthophosphate (R01877, EC 3.1.3.6). Catalysed by 5'/3'-nucleotidase: surE.
  Carbamate <=> Carbamoyl phosphate. ATP + Carbamate <=> ADP + Carbamoyl phosphate (R01395, EC 6.3.5.5). Catalysed by carbamoyl-phosphate synthase large subunit: carB; carbamoyl-phosphate synthase small subunit: carA.
  D-Allose 6-phosphate <=> D-Allulose 6-phosphate (R09030, EC 5.3.1.6). Catalysed by ribose 5-phosphate isomerase B: ywlF.
  L-Selenocysteine <=> L-Alanine + Hydrogen selenide. L-Selenocysteine + Reduced acceptor <=> Hydrogen selenide + L-Alanine + Acceptor (R03599, EC 4.4.1.16). Catalysed by cysteine desulfurase / selenocysteine lyase: sufS (T19A14A_0441).
  Glutaminyl-tRNA <=> L-Glutamine. ATP + L-Glutamine + tRNA(Gln) <=> AMP + Diphosphate + Glutaminyl-tRNA (R03652, EC 6.1.1.18). Catalysed by glutaminyl-tRNA synthetase: glnS (T19A14A_0202).
  3'-CMP <=> Cytidine. 3'-CMP + H2O <=> Cytidine + Orthophosphate (R02370, EC 3.1.3.6). Catalysed by 5'/3'-nucleotidase: surE.
  3-Hydroxyisovaleryl-CoA <=> 3-Methylcrotonyl-CoA. 3-Hydroxyisovaleryl-CoA <=> 3-Methylcrotonyl-CoA + H2O (R04137, EC 4.2.1.17). Catalysed by enoyl-CoA hydratase: echA.
  (2S,3S)-3-Hydroxy-2-methylbutanoyl-CoA <=> 2-Methylbut-2-enoyl-CoA. (2S,3S)-3-Hydroxy-2-methylbutanoyl-CoA <=> 2-Methylbut-2-enoyl-CoA + H2O (R04204, EC 4.2.1.17). Catalysed by enoyl-CoA hydratase: echA.
  5-Hydroxyindoleacetaldehyde <=> 5-Hydroxyindoleacetate. 5-Hydroxyindoleacetaldehyde + NAD+ + H2O <=> 5-Hydroxyindoleacetate + H+ + NADH (R04903, EC 1.2.1.3). Catalysed by aldehyde dehydrogenase (NAD+): aldH.
  L-Selenocystathionine <=> Selenohomocysteine. L-Selenocystathionine + H2O <=> Selenohomocysteine + Ammonia + Pyruvate (R04941, EC 4.4.1.13). Catalysed by cysteine-S-conjugate beta-lyase: T19A14A_1355.
  Selenohomocysteine <=> L-Selenomethionine. Selenohomocysteine + 5-Methyltetrahydropteroyltri-L-glutamate <=> L-Selenomethionine + Tetrahydropteroyltri-L-glutamate (R09365, EC 2.1.1.13). Catalysed by 5-methyltetrahydrofolate--homocysteine methyltransferase: metHb.
  L-Selenomethionine <=> Methaneselenol. L-Selenomethionine + H2O <=> Methaneselenol + Ammonia + 2-Oxobutanoate (R04770, EC 4.4.1.11). Catalysed by methionine-gamma-lyase: T19A14A_3408.
  Guanosine 3'-phosphate <=> Guanosine. Guanosine 3'-phosphate + H2O <=> Guanosine + Orthophosphate (R02148, EC 3.1.3.6). Catalysed by 5'/3'-nucleotidase: surE.
  trans-3-Chloroacrylic acid <=> trans-3-Chloroallyl aldehyde. trans-3-Chloroallyl aldehyde + H2O <=> trans-3-Chloroacrylic acid + 2 H+ (R05237, EC 1.2.1.3). Catalysed by aldehyde dehydrogenase (NAD+): aldH.
  cis-3-Chloroacrylic acid <=> cis-3-Chloroallyl aldehyde. cis-3-Chloroallyl aldehyde + H2O <=> cis-3-Chloroacrylic acid + 2 H+ (R05238, EC 1.2.1.3). Catalysed by aldehyde dehydrogenase (NAD+): aldH.
  Chloroacetic acid <=> Chloroacetaldehyde. Chloroacetaldehyde + NAD+ + H2O <=> Chloroacetic acid + NADH + H+ (R05286, EC 1.2.1.3). Catalysed by aldehyde dehydrogenase (NAD+): aldH.
  L-Allothreonine <=> Glycine. L-Allothreonine <=> Glycine + Acetaldehyde (R06171, EC 4.1.2.48). Catalysed by threonine aldolase: ltaA.
  L-Allothreonine <=> L-2-Amino-3-oxobutanoic acid. L-Allothreonine + NADP+ <=> L-2-Amino-3-oxobutanoic acid + NADPH + H+ (R10851, EC 1.1.1.381). Catalysed by 3-hydroxy acid dehydrogenase / malonic semialdehyde reductase: ydfG.
  gamma-L-Glutamyl-L-2-aminobutyrate <=> Ophthalmate. ATP + gamma-L-Glutamyl-L-2-aminobutyrate + Glycine <=> ADP + Orthophosphate + Ophthalmate (R10994, EC 6.3.2.3). Catalysed by glutathione synthase: gshB.
  Acyl-[acyl-carrier protein] + Malonyl-[acyl-carrier protein] <=> 3-Oxoacyl-[acyl-carrier protein] + CO2 + Acyl-carrier protein (R02768, EC 2.3.1.179). Catalysed by 3-oxoacyl-[acyl-carrier-protein] synthase II: fabF.

Other genes on the map:
  atpA (T19A14A_0229): F-type H+/Na+-transporting ATPase subunit alpha [K02111; EC 7.1.2.2, 7.2.2.1]
  atpD (T19A14A_0452): F-type H+/Na+-transporting ATPase subunit beta [K02112; EC 7.1.2.2, 7.2.2.1]
  atpH (T19A14A_0230): F-type H+-transporting ATPase subunit delta [K02113]
  atpG (T19A14A_0228): F-type H+-transporting ATPase subunit gamma [K02115]
  coxN (T19A14A_3499): cytochrome c oxidase subunit I [K02274; EC 7.1.1.9]
  T19A14A_0525: Penicillin-binding protein 2 (PBP-2) [K05515; EC 3.4.16.4]

Modules complete in this genome:
  Lysine biosynthesis, DAP aminotransferase pathway, aspartate => lysine (M00527)
  Tryptophan biosynthesis, chorismate => tryptophan (M00023)
  Histidine biosynthesis, PRPP => histidine (M00026)
  De novo purine biosynthesis, PRPP + glutamine => IMP (M00048)
  Adenine ribonucleotide biosynthesis, IMP => ADP,ATP (M00049)
  Pyrimidine ribonucleotide biosynthesis, UMP => UDP/UTP,CDP/CTP (M00052)
  beta-Oxidation, acyl-CoA synthesis (M00086)
  CMP-KDO biosynthesis, ribulose-5P => CMP-KDO (M00063)
  C1-unit interconversion, prokaryotes (M00140)
  Citrate cycle, first carbon oxidation, oxaloacetate => 2-oxoglutarate (M00010)
  Citrate cycle, second carbon oxidation, 2-oxoglutarate => oxaloacetate (M00011)
  Glyoxylate cycle (M00012)
  Glycolysis, core module involving three-carbon compounds (M00002)
  Gluconeogenesis, oxaloacetate => fructose-6P (M00003)
  Pentose phosphate pathway, non-oxidative phase, fructose-6P => ribose-5P (M00007)
  Coenzyme A biosynthesis, pantothenate => CoA (M00120)
  Heme biosynthesis, plants and bacteria, glutamate => heme (M00121)
  Biotin biosynthesis, pimeloyl-ACP/CoA => biotin (M00123)
  Cytochrome c oxidase, prokaryotes (M00155)
  UDP-Gal biosynthesis, Gal => UDP-Gal (M00554)
  Dissimilatory nitrate reduction, nitrate => ammonia (M00530)
  Isoleucine biosynthesis, threonine => 2-oxobutanoate => isoleucine (M00570)
  F-type ATPase, prokaryotes and chloroplasts (M00157)
  Leucine biosynthesis, 2-oxoisovalerate => 2-oxoisocaproate (M00432)
  Fatty acid biosynthesis, elongation (M00083)
  CAM (Crassulacean acid metabolism), dark (M00168)
  dTDP-L-Rha biosynthesis, Glc-1P => dTDP-L-Rha (M00793)
  Lipoic acid biosynthesis, plants and bacteria, octanoyl-ACP => dihydrolipoyl-E2/H (M00881)
  UDP-GlcA/GalA biosynthesis, UDP-Glc => UDP-GlcA => UDP-GalA (M00999)
